A KEGG organism pathway
Organism: Bordetella pertussis 137 (Prokaryotes > Bacteria > Betaproteobacteria > Bordetella) (part 5 of 8)
Projected from a reference pathway through KEGG orthologs, so not all of it need apply to this organism.

Reaction sequence 62 (genes listed for only part of it):
Step 5: 3-Hydroxyanthranilate <=> 2-Amino-3-carboxymuconate semialdehyde. Reaction R02665. No gene is listed for this step.
Step 6: 2-Amino-3-carboxymuconate semialdehyde <=> Quinolinate. Quinolinate + H2O <=> 2-Amino-3-carboxymuconate semialdehyde (R04293). Non-enzymatic.
Step 7: Quinolinate <=> Nicotinate D-ribonucleotide. Nicotinate D-ribonucleotide + Diphosphate + CO2 <=> Quinolinate + 5-Phospho-alpha-D-ribose 1-diphosphate (R03348, EC 2.4.2.19). Catalysed by nicotinate-nucleotide pyrophosphorylase (carboxylating): nadC (Q425_1680).
Step 8: Nicotinate D-ribonucleotide <=> Deamino-NAD+. ATP + Nicotinate D-ribonucleotide <=> Diphosphate + Deamino-NAD+ (R03005, EC 2.7.7.18). Catalysed by nicotinate-nucleotide adenylyltransferase: nadD (Q425_16000).
Step 9: Deamino-NAD+ <=> NAD+. ATP + Deamino-NAD+ + L-Glutamine + H2O <=> AMP + Diphosphate + NAD+ + L-Glutamate (R00257, EC 6.3.5.1). Catalysed by NAD+ synthase (glutamine-hydrolysing): nadE (Q425_11330).

Reaction sequence 63 (genes listed for only part of it):
Step 1: Sulfur-carrier protein <=> Adenylyl-[sulfur-carrier protein]. Reaction R07459. No gene is listed for this step.
Step 2: Adenylyl-[sulfur-carrier protein] <=> Thiocarboxy-[sulfur-carrier protein]. Reaction R07461. No gene is listed for this step.
Step 3: New starting compound: L-Tyrosine <=> Iminoglycine. Reaction R10246. No gene is listed for this step.
Step 4: 1-Deoxy-D-xylulose 5-phosphate + Iminoglycine + Thiocarboxy-[sulfur-carrier protein] <=> 2-[(2R,5Z)-2-Carboxy-4-methylthiazol-5(2H)-ylidene]ethyl phosphate. 1-Deoxy-D-xylulose 5-phosphate + Iminoglycine + Thiocarboxy-[sulfur-carrier protein] <=> 2-[(2R,5Z)-2-Carboxy-4-methylthiazol-5(2H)-ylidene]ethyl phosphate + Sulfur-carrier protein + 2 H2O (R10247, EC 2.8.1.10). Catalysed by thiazole synthase: thiG (Q425_38500).
Step 5: 2-[(2R,5Z)-2-Carboxy-4-methylthiazol-5(2H)-ylidene]ethyl phosphate <=> 2-(2-Carboxy-4-methylthiazol-5-yl)ethyl phosphate. Reaction R09977. No gene is listed for this step.
Step 6: New starting compound: Aminoimidazole ribotide <=> 4-Amino-2-methyl-5-(phosphooxymethyl)pyrimidine. Aminoimidazole ribotide + S-Adenosyl-L-methionine <=> 4-Amino-2-methyl-5-(phosphooxymethyl)pyrimidine + 5'-Deoxyadenosine + L-Methionine + Formate + CO (R03472, EC 4.1.99.17). Catalysed by phosphomethylpyrimidine synthase: thiC (Q425_37030).
Step 7: 4-Amino-2-methyl-5-(phosphooxymethyl)pyrimidine <=> 4-Amino-5-hydroxymethyl-2-methylpyrimidine diphosphate. ATP + 4-Amino-2-methyl-5-(phosphooxymethyl)pyrimidine <=> ADP + 4-Amino-5-hydroxymethyl-2-methylpyrimidine diphosphate (R04509, EC 2.7.4.7). Catalysed by hydroxymethylpyrimidine/phosphomethylpyrimidine kinase: thiD (Q425_35200), thiD (Q425_38490).
Step 8: 4-Amino-5-hydroxymethyl-2-methylpyrimidine diphosphate + 2-(2-Carboxy-4-methylthiazol-5-yl)ethyl phosphate <=> Thiamin monophosphate. 4-Amino-5-hydroxymethyl-2-methylpyrimidine diphosphate + 2-(2-Carboxy-4-methylthiazol-5-yl)ethyl phosphate <=> Thiamin monophosphate + Diphosphate + CO2 (R10712, EC 2.5.1.3). Catalysed by thiamine-phosphate pyrophosphorylase: thiE (Q425_35210).
Step 9: Thiamin monophosphate <=> Thiamin diphosphate. ATP + Thiamin monophosphate <=> ADP + Thiamin diphosphate (R00617, EC 2.7.4.16). Catalysed by thiamine-monophosphate kinase: thiL (Q425_6150).

Reaction sequence 64 (genes listed for only part of it):
Step 1: L-Aspartate <=> Iminoaspartate. L-Aspartate + NAD+ <=> Iminoaspartate + NADH + H+ (R07410, EC 1.4.1.21). Catalysed by aspartate dehydrogenase: Q425_14660, Q425_35820. Alternatively: L-Aspartate + NADP+ <=> Iminoaspartate + NADPH + H+ (R07407, EC 1.4.1.21). Catalysed by aspartate dehydrogenase: Q425_14660, Q425_35820.
Step 2: Iminoaspartate <=> Quinolinate. Reaction R04292. No gene is listed for this step.
Step 3: Quinolinate <=> Nicotinate D-ribonucleotide. Reaction R03348 (nadC), as in step 7 of reaction sequence 62.
Step 4: Nicotinate D-ribonucleotide <=> Deamino-NAD+. Reaction R03005 (nadD), as in step 8 of reaction sequence 62.
Step 5: Deamino-NAD+ <=> NAD+. Reaction R00257 (nadE), as in step 9 of reaction sequence 62.

Reaction sequence 65 (genes listed for only part of it):
Step 1: D-Erythrose 4-phosphate <=> 4-Phospho-D-erythronate. Reaction R01825. No gene is listed for this step.
Step 2: 4-Phospho-D-erythronate <=> 2-Oxo-3-hydroxy-4-phosphobutanoate. Reaction R04210. No gene is listed for this step.
Step 3: 2-Oxo-3-hydroxy-4-phosphobutanoate <=> O-Phospho-4-hydroxy-L-threonine. O-Phospho-4-hydroxy-L-threonine + 2-Oxoglutarate <=> 2-Oxo-3-hydroxy-4-phosphobutanoate + L-Glutamate (R05085, EC 2.6.1.52). Catalysed by phosphoserine aminotransferase: serC.
Step 4: O-Phospho-4-hydroxy-L-threonine <=> 2-Amino-3-oxo-4-phosphonooxybutyrate. O-Phospho-4-hydroxy-L-threonine + NAD+ <=> 2-Amino-3-oxo-4-phosphonooxybutyrate + NADH + H+ (R05681, EC 1.1.1.262). Catalysed by 4-hydroxythreonine-4-phosphate dehydrogenase: Q425_25890.
Step 5: 2-Amino-3-oxo-4-phosphonooxybutyrate <=> 3-Amino-2-oxopropyl phosphate. 2-Amino-3-oxo-4-phosphonooxybutyrate <=> 3-Amino-2-oxopropyl phosphate + CO2 (R07406, EC 1.1.1.262). Catalysed by 4-hydroxythreonine-4-phosphate dehydrogenase: Q425_25890.
Step 6: 3-Amino-2-oxopropyl phosphate <=> Pyridoxine phosphate. 3-Amino-2-oxopropyl phosphate + 1-Deoxy-D-xylulose 5-phosphate <=> Pyridoxine phosphate + Orthophosphate + 2 H2O (R05838, EC 2.6.99.2). Catalysed by pyridoxine 5-phosphate synthase: pdxJ (Q425_29720).
Step 7: Pyridoxine phosphate <=> Pyridoxal phosphate. Pyridoxine phosphate + Oxygen <=> Hydrogen peroxide + Pyridoxal phosphate (R00278, EC 1.4.3.5). Catalysed by pyridoxamine 5'-phosphate oxidase: pdxH (Q425_32310).

Reaction sequence 66 (genes listed for only part of it):
Step 1: Nicotinate <=> 6-Hydroxynicotinate. Nicotinate + H2O + 2 Ferricytochrome <=> 6-Hydroxynicotinate + 2 Ferrocytochrome + 2 H+ (R09473, EC 1.17.2.1). Catalysed by nicotinate dehydrogenase subunit A: Q425_14990.
Step 2: 6-Hydroxynicotinate <=> 2,5-Dihydroxypyridine. 6-Hydroxynicotinate + NADH + Oxygen + H+ <=> 2,5-Dihydroxypyridine + NAD+ + CO2 + H2O (R08764, EC 1.14.13.114). Catalysed by 6-hydroxynicotinate 3-monooxygenase: Q425_15000.
Step 3: 2,5-Dihydroxypyridine <=> N-Formylmaleamic acid. 2,5-Dihydroxypyridine + Oxygen <=> N-Formylmaleamic acid (R09125, EC 1.13.11.9). Catalysed by 2,5-dihydroxypyridine 5,6-dioxygenase: Q425_15030, Q425_35680.
Step 4: N-Formylmaleamic acid <=> Maleamate. Reaction R09126. No gene is listed for this step.
Step 5: Maleamate <=> Maleic acid. Maleic acid + Ammonia <=> Maleamate + H2O (R03540, EC 3.5.1.107). Catalysed by maleamate amidohydrolase: Q425_15040, Q425_35670.
Step 6: Maleic acid <=> Fumarate (R01087, EC 5.2.1.1). Catalysed by maleate isomerase: maiA (Q425_15010), maiA (Q425_35700), Q425_6040.

Reaction sequence 67 (genes listed for only part of it):
Step 1: L-Glutamate <=> 4-Aminobutanoate. Reaction R00261. No gene is listed for this step.
Step 2: 4-Aminobutanoate <=> Succinate semialdehyde. 4-Aminobutanoate + 2-Oxoglutarate <=> Succinate semialdehyde + L-Glutamate (R01648, EC 2.6.1.19). Catalysed by 4-aminobutyrate aminotransferase: goaG (Q425_15330); 4-aminobutyrate aminotransferase / (S)-3-amino-2-methylpropionate transaminase / 5-aminovalerate transaminase: Q425_16130. Alternatively: 4-Aminobutanoate + Pyruvate <=> Succinate semialdehyde + L-Alanine (R10178, EC 2.6.1.96). Catalysed by 4-aminobutyrate---pyruvate transaminase: Q425_16060.
Step 3: Succinate semialdehyde <=> Succinate. Succinate semialdehyde + NAD+ + H2O <=> Succinate + NADH + H+ (R00713, EC 1.2.1.16). Catalysed by succinate-semialdehyde dehydrogenase / glutarate-semialdehyde dehydrogenase: gabD, Q425_38240. Alternatively: Succinate semialdehyde + NADP+ + H2O <=> Succinate + NADPH + H+ (R00714, EC 1.2.1.16, 1.2.1.79). Catalysed by succinate-semialdehyde dehydrogenase / glutarate-semialdehyde dehydrogenase: gabD, Q425_38240.

Reaction sequence 68 (genes listed for only part of it):
Step 1: D-Glucose 1-phosphate <=> ADP-glucose. Reaction R00948. No gene is listed for this step.
Step 2: ADP-glucose <=> Amylose. Reaction R02421. No gene is listed for this step.
Step 3: Amylose <=> Starch (R02110, EC 2.4.1.18). Catalysed by 1,4-alpha-glucan branching enzyme: glgB (Q425_27980).
Step 4: Starch <=> Maltodextrin. Starch + n H2O <=> (n+1) Maltodextrin (R11261, EC 3.2.1.68). Catalysed by isoamylase: glgX (Q425_27970).
Step 5: Maltodextrin <=> 1-alpha-D-[(1->4)-alpha-D-Glucosyl](n-1)-alpha-D-glucopyranoside (R01824, EC 5.4.99.15). Catalysed by (1->4)-alpha-D-glucan 1-alpha-D-glucosylmutase: Q425_27940.
Step 6: 1-alpha-D-[(1->4)-alpha-D-Glucosyl](n-1)-alpha-D-glucopyranoside <=> alpha,alpha-Trehalose. 1-alpha-D-[(1->4)-alpha-D-Glucosyl](n-1)-alpha-D-glucopyranoside + H2O <=> alpha,alpha-Trehalose + Maltodextrin (R11256, EC 3.2.1.141). Catalysed by maltooligosyltrehalose trehalohydrolase: Q425_27960.

Reaction sequence 69 (genes listed for only part of it):
Step 1: Uracil <=> (Z)-3-Ureidoacrylate peracid. Reaction R09936. No gene is listed for this step.
Step 2: (Z)-3-Ureidoacrylate peracid <=> (Z)-3-Peroxyaminoacrylate. (Z)-3-Ureidoacrylate peracid + H2O <=> (Z)-3-Peroxyaminoacrylate + Carbamate (R09947, EC 3.5.1.110). Catalysed by ureidoacrylate peracid hydrolase: Q425_23860.
Step 3: (Z)-3-Peroxyaminoacrylate <=> Aminoacrylate (R09982). Catalysed by aminoacrylate peracid reductase: Q425_14800.
Step 4: Aminoacrylate <=> 3-Oxopropanoate. Aminoacrylate + H2O <=> 3-Oxopropanoate + Ammonia (R09983, EC 3.5.1.-). Catalysed by aminoacrylate hydrolase: bioH (Q425_14650).
Step 5: 3-Oxopropanoate <=> 3-Hydroxypropanoate. 3-Hydroxypropanoate + NADP+ <=> 3-Oxopropanoate + NADPH + H+ (R09289, EC 1.1.1.-). Catalysed by 3-hydroxypropanoate dehydrogenase: Q425_27130.

Reaction sequence 70:
Step 1: L-Ornithine <=> L-Glutamate 5-semialdehyde. L-Ornithine + 2-Oxoglutarate <=> L-Glutamate 5-semialdehyde + L-Glutamate (R00667, EC 2.6.1.13). Catalysed by ornithine--oxo-acid transaminase: rocD (Q425_36110).
Step 2: L-Glutamate 5-semialdehyde <=> (S)-1-Pyrroline-5-carboxylate. L-Glutamate 5-semialdehyde <=> (S)-1-Pyrroline-5-carboxylate + H2O (R03314). Non-enzymatic.
Step 3: (S)-1-Pyrroline-5-carboxylate <=> L-Proline. L-Proline + NAD+ <=> (S)-1-Pyrroline-5-carboxylate + NADH + H+ (R01248, EC 1.5.1.2). Catalysed by pyrroline-5-carboxylate reductase: proC. Alternatively: Reaction R01251 (proC), as in step 4 of reaction sequence 43.
Step 4: L-Proline <=> (S)-1-Pyrroline-5-carboxylate. Reaction R01253 (putA), as in step 1 of reaction sequence 48.

Reaction sequence 71 (genes listed for only part of it):
Step 1: AMP <=> IMP. Reaction R00181. No gene is listed for this step.
Step 2: IMP <=> Inosine. IMP + H2O <=> Inosine + Orthophosphate (R01126, EC 3.1.3.5). Catalysed by 5'-nucleotidase: Q425_36330; 5'/3'-nucleotidase: surE (Q425_18960).
Step 3: From the substrate of step 1: AMP <=> Adenosine. AMP + H2O <=> Adenosine + Orthophosphate (R00183, EC 3.1.3.5). Catalysed by 5'-nucleotidase: Q425_36330; 5'/3'-nucleotidase: surE.
Step 4: Adenosine <=> Inosine. Adenosine + H2O <=> Inosine + Ammonia (R01560, EC 3.5.4.4). Catalysed by purine-nucleoside/S-methyl-5'-thioadenosine phosphorylase / adenosine deaminase: Q425_10780.
Step 5: Inosine <=> Hypoxanthine. Inosine + Orthophosphate <=> Hypoxanthine + alpha-D-Ribose 1-phosphate (R01863, EC 2.4.2.1). Catalysed by purine-nucleoside/S-methyl-5'-thioadenosine phosphorylase / adenosine deaminase: Q425_10780.
Step 6: Hypoxanthine <=> Xanthine. Reaction R01768 or R01769. No gene is listed for this step.
Step 7: Xanthine <=> Urate. Reaction R02103 or R02107. No gene is listed for this step.

Reaction sequence 72 (genes listed for only part of it):
Step 1: Tetrahydrofolate <=> 5,10-Methylenetetrahydrofolate. 5,10-Methylenetetrahydrofolate + Glycine + H2O <=> Tetrahydrofolate + L-Serine (R00945, EC 2.1.2.1). Catalysed by glycine hydroxymethyltransferase: glyA (Q425_24050).
Step 2: 5,10-Methylenetetrahydrofolate <=> 5,10-Methenyltetrahydrofolate. 5,10-Methylenetetrahydrofolate + NADP+ <=> 5,10-Methenyltetrahydrofolate + NADPH (R01220, EC 1.5.1.5). Catalysed by methylenetetrahydrofolate dehydrogenase (NADP+) / methenyltetrahydrofolate cyclohydrolase: folC (Q425_21010), folD (Q425_9260).
Step 3: 5,10-Methenyltetrahydrofolate <=> 10-Formyltetrahydrofolate. 5,10-Methenyltetrahydrofolate + H2O <=> 10-Formyltetrahydrofolate + H+ (R01655, EC 3.5.4.9). Catalysed by methylenetetrahydrofolate dehydrogenase (NADP+) / methenyltetrahydrofolate cyclohydrolase: folC, folD.
Step 4: 10-Formyltetrahydrofolate <=> Tetrahydrofolate. Reaction R00943. No gene is listed for this step.

Reaction sequence 73 (genes listed for only part of it):
Step 1: Pyruvate <=> (R)-2-Methylmalate. Reaction R07399. No gene is listed for this step.
Step 2: (R)-2-Methylmalate <=> 2-Methylmaleate. (R)-2-Methylmalate <=> 2-Methylmaleate + H2O (R03896, EC 4.2.1.35). Catalysed by 3-isopropylmalate/(R)-2-methylmalate dehydratase large subunit: leuC; 3-isopropylmalate/(R)-2-methylmalate dehydratase small subunit: leuD.
Step 3: 2-Methylmaleate <=> D-erythro-3-Methylmalate. 2-Methylmaleate + H2O <=> D-erythro-3-Methylmalate (R03898, EC 4.2.1.35). Catalysed by 3-isopropylmalate/(R)-2-methylmalate dehydratase large subunit: leuC; 3-isopropylmalate/(R)-2-methylmalate dehydratase small subunit: leuD.
Step 4: D-erythro-3-Methylmalate <=> 2-Oxobutanoate. 2-Oxobutanoate + CO2 + NADH + H+ <=> D-erythro-3-Methylmalate + NAD+ (R00994, EC 1.1.1.85). Catalysed by 3-isopropylmalate dehydrogenase: leuB.

Reaction sequence 74 (genes listed for only part of it):
Step 1: D-Glucose 1-phosphate <=> dTDP-glucose. Reaction R02328. No gene is listed for this step.
Step 2: dTDP-glucose <=> dTDP-4-oxo-6-deoxy-D-glucose. dTDP-glucose <=> dTDP-4-oxo-6-deoxy-D-glucose + H2O (R06513, EC 4.2.1.46). Catalysed by dTDP-glucose 4,6-dehydratase: rfbB (Q425_2250).
Step 3: dTDP-4-oxo-6-deoxy-D-glucose <=> dTDP-4-dehydro-beta-L-rhamnose (R06514, EC 5.1.3.13). Catalysed by dTDP-4-dehydrorhamnose 3,5-epimerase: rfbC (Q425_2230).
Step 4: dTDP-4-dehydro-beta-L-rhamnose <=> dTDP-L-rhamnose. dTDP-L-rhamnose + NADP+ <=> dTDP-4-dehydro-beta-L-rhamnose + NADPH + H+ (R02777, EC 1.1.1.133). Catalysed by dTDP-4-dehydrorhamnose reductase: rfbD (Q425_2240).

Reaction sequence 75 (genes listed for only part of it):
Step 1: 5-(2-Hydroxyethyl)-4-methylthiazole <=> 4-Methyl-5-(2-phosphooxyethyl)thiazole. Reaction R04448. No gene is listed for this step.
Step 2: New starting compound: 4-Amino-5-hydroxymethyl-2-methylpyrimidine <=> 4-Amino-2-methyl-5-(phosphooxymethyl)pyrimidine. ATP + 4-Amino-5-hydroxymethyl-2-methylpyrimidine <=> ADP + 4-Amino-2-methyl-5-(phosphooxymethyl)pyrimidine (R03471, EC 2.7.1.49). Catalysed by hydroxymethylpyrimidine/phosphomethylpyrimidine kinase: thiD.
Step 3: 4-Amino-2-methyl-5-(phosphooxymethyl)pyrimidine <=> 4-Amino-5-hydroxymethyl-2-methylpyrimidine diphosphate. Reaction R04509 (thiD), as in step 7 of reaction sequence 63.
Step 4: 4-Amino-5-hydroxymethyl-2-methylpyrimidine diphosphate + 4-Methyl-5-(2-phosphooxyethyl)thiazole <=> Thiamin monophosphate. 4-Amino-5-hydroxymethyl-2-methylpyrimidine diphosphate + 4-Methyl-5-(2-phosphooxyethyl)thiazole <=> Diphosphate + Thiamin monophosphate (R03223, EC 2.5.1.3). Catalysed by thiamine-phosphate pyrophosphorylase: thiE.

Reaction sequence 76 (genes listed for only part of it):
Step 1: Dimethylallyl diphosphate + Isopentenyl diphosphate <=> Geranyl diphosphate. Dimethylallyl diphosphate + Isopentenyl diphosphate <=> Diphosphate + Geranyl diphosphate (R01658, EC 2.5.1.1). Catalysed by farnesyl diphosphate synthase: Q425_25790.
Step 2: Geranyl diphosphate + Isopentenyl diphosphate <=> trans,trans-Farnesyl diphosphate. Geranyl diphosphate + Isopentenyl diphosphate <=> Diphosphate + trans,trans-Farnesyl diphosphate (R02003, EC 2.5.1.10). Catalysed by farnesyl diphosphate synthase: Q425_25790.
Step 3: trans,trans-Farnesyl diphosphate + Isopentenyl diphosphate <=> Geranylgeranyl diphosphate. Reaction R02061. No gene is listed for this step.

Reaction sequence 77 (genes listed for only part of it):
Step 1: L-Methionine <=> S-Adenosyl-L-methionine. Orthophosphate + Diphosphate + S-Adenosyl-L-methionine <=> ATP + L-Methionine + H2O (R00177, EC 2.5.1.6). Catalysed by S-adenosylmethionine synthetase: metK (Q425_30520).
Step 2: S-Adenosyl-L-methionine <=> S-Adenosyl-L-homocysteine. Reaction R04858. No gene is listed for this step.
Step 3: S-Adenosyl-L-homocysteine <=> L-Homocysteine. S-Adenosyl-L-homocysteine + H2O <=> Adenosine + L-Homocysteine (R00192, EC 3.13.2.1). Catalysed by adenosylhomocysteinase: acyH (Q425_30490).
Step 4: L-Serine + L-Homocysteine <=> L-Cystathionine. Reaction R01290. No gene is listed for this step.

Reaction sequence 78 (genes listed for only part of it):
Step 1: L-Arginine <=> Agmatine. L-Arginine <=> Agmatine + CO2 (R00566, EC 4.1.1.19). Catalysed by arginine decarboxylase: Q425_3050.
Step 2: Agmatine <=> Putrescine. Agmatine + H2O <=> Putrescine + Urea (R01157, EC 3.5.3.11). Catalysed by agmatinase: Q425_13980.
Step 3: New starting compound: S-Adenosyl-L-methionine <=> S-Adenosylmethioninamine. Reaction R00178. No gene is listed for this step.
Step 4: S-Adenosylmethioninamine + Putrescine <=> Spermidine. Reaction R01920. No gene is listed for this step.

Reaction sequence 79:
Step 1: L-Glutamate <=> gamma-L-Glutamyl-L-cysteine. ATP + L-Glutamate + L-Cysteine <=> ADP + Orthophosphate + gamma-L-Glutamyl-L-cysteine (R00894, EC 6.3.2.2). Catalysed by glutamate---cysteine ligase / carboxylate-amine ligase: Q425_35540.
Step 2: gamma-L-Glutamyl-L-cysteine <=> Glutathione. ATP + gamma-L-Glutamyl-L-cysteine + Glycine <=> ADP + Orthophosphate + Glutathione (R00497, EC 6.3.2.3). Catalysed by glutathione synthase: gshB (Q425_13660).

Reaction sequence 80 (genes listed for only part of it):
Step 1: alpha-D-Glucose <=> alpha-D-Glucose 6-phosphate. Reaction R01786 or R02189. No gene is listed for this step.
Step 2: alpha-D-Glucose 6-phosphate <=> D-Glucose 1-phosphate. D-Glucose 1-phosphate <=> alpha-D-Glucose 6-phosphate (R00959, EC 5.4.2.2). Catalysed by phosphomannomutase / phosphoglucomutase: pgm (Q425_15260), pgm (Q425_31190).
Step 3: D-Glucose 1-phosphate <=> UDP-glucose. UTP + D-Glucose 1-phosphate <=> Diphosphate + UDP-glucose (R00289, EC 2.7.7.9). Catalysed by UTP--glucose-1-phosphate uridylyltransferase: Q425_6780.

Reaction sequence 81 (genes listed for only part of it):
Step 1: Catechol <=> cis,cis-Muconate. Reaction R00817. No gene is listed for this step.
Step 2: cis,cis-Muconate <=> (S)-5-Oxo-2,5-dihydrofuran-2-acetate. Reaction R06989. No gene is listed for this step.
Step 3: (S)-5-Oxo-2,5-dihydrofuran-2-acetate <=> 2-Oxo-2,3-dihydrofuran-5-acetate (R06990, EC 5.3.3.4). Catalysed by muconolactone D-isomerase: catC2 (Q425_38880).
Step 4: 2-Oxo-2,3-dihydrofuran-5-acetate <=> 3-Oxoadipate. 2-Oxo-2,3-dihydrofuran-5-acetate + H2O <=> 3-Oxoadipate (R02991, EC 3.1.1.24). Catalysed by 3-oxoadipate enol-lactonase: catD2 (Q425_38860).

Reaction sequence 82 (genes listed for only part of it):
Step 1: GMP <=> Guanosine. GMP + H2O <=> Guanosine + Orthophosphate (R01227, EC 3.1.3.5). Catalysed by 5'-nucleotidase: Q425_36330; 5'/3'-nucleotidase: surE.
Step 2: Guanosine <=> Guanine. Guanosine + Orthophosphate <=> Guanine + alpha-D-Ribose 1-phosphate (R02147, EC 2.4.2.1). Catalysed by purine-nucleoside/S-methyl-5'-thioadenosine phosphorylase / adenosine deaminase: Q425_10780.
Step 3: Guanine <=> Xanthine. Reaction R01676. No gene is listed for this step.
Step 4: Xanthine <=> Urate. Reaction R02103 or R02107. No gene is listed for this step.

Reaction sequence 83 (genes listed for only part of it):
Step 1: Sedoheptulose 7-phosphate <=> D-glycero-alpha-D-manno-Heptose 7-phosphate (R09769, EC 5.3.1.28). Catalysed by D-sedoheptulose 7-phosphate isomerase: Q425_34490.
Step 2: D-glycero-alpha-D-manno-Heptose 7-phosphate <=> D-glycero-alpha-D-manno-Heptose 1,7-bisphosphate. Reaction R09770. No gene is listed for this step.
Step 3: D-glycero-alpha-D-manno-Heptose 1,7-bisphosphate <=> D-glycero-alpha-D-manno-Heptose 1-phosphate. D-glycero-alpha-D-manno-Heptose 1,7-bisphosphate + H2O <=> D-glycero-alpha-D-manno-Heptose 1-phosphate + Orthophosphate (R09771, EC 3.1.3.83). Catalysed by D-glycero-D-manno-heptose 1,7-bisphosphate phosphatase: Q425_380.
Step 4: D-glycero-alpha-D-manno-Heptose 1-phosphate <=> GDP-D-glycero-alpha-D-manno-heptose. Reaction R09772. No gene is listed for this step.

Further reactions:
  (25R)-3alpha,7alpha,12alpha-Trihydroxy-5beta-cholestan-26-oyl-CoA <=> (25S)-3alpha,7alpha,12alpha-Trihydroxy-5beta-cholestan-26-oyl-CoA (R08734, EC 5.1.99.4). Catalysed by alpha-methylacyl-CoA racemase: Q425_24170, Q425_29540.
  (25R)-3alpha,7alpha-Dihydroxy-5beta-cholestanoyl-CoA <=> (25S)-3alpha,7alpha-Dihydroxy-5beta-cholestanoyl-CoA (R08739, EC 5.1.99.4). Catalysed by alpha-methylacyl-CoA racemase: Q425_24170, Q425_29540.
  3-Hydroxypropionyl-CoA <=> Propenoyl-CoA. 3-Hydroxypropionyl-CoA <=> Propenoyl-CoA + H2O (R03045, EC 4.2.1.17). Catalysed by enoyl-CoA hydratase: Q425_32550; 3-hydroxyacyl-CoA dehydrogenase / enoyl-CoA hydratase / 3-hydroxybutyryl-CoA epimerase: Q425_15200.
  Propenoyl-CoA <=> Propanoyl-CoA. Propanoyl-CoA + NADP+ <=> Propenoyl-CoA + NADPH + H+ (R00919, EC 1.3.1.-). Catalysed by acrylyl-CoA reductase (NADPH): Q425_4040.
  2-Methylfumaryl-CoA <=> 3-Methylfumaryl-CoA (R09283, EC 5.4.1.3). Catalysed by 2-methylfumaryl-CoA isomerase: Q425_33760.
  2-Hydroxymuconate <=> gamma-Oxalocrotonate (R03966, EC 5.3.2.6). Catalysed by 4-oxalocrotonate tautomerase: Q425_29910, Q425_36050.
  2-Hydroxy-5-methyl-cis,cis-muconate <=> 2-Oxo-5-methyl-cis-muconate (R05389, EC 5.3.2.6). Catalysed by 4-oxalocrotonate tautomerase: Q425_29910, Q425_36050.
  3-Oxo-OPC8-CoA <=> OPC6-CoA. OPC6-CoA + Acetyl-CoA <=> CoA + 3-Oxo-OPC8-CoA (R07891, EC 2.3.1.16). Catalysed by acetyl-CoA acyltransferase: Q425_4130, Q425_15160.
  3-Oxo-OPC6-CoA <=> OPC4-CoA. OPC4-CoA + Acetyl-CoA <=> CoA + 3-Oxo-OPC6-CoA (R07895, EC 2.3.1.16). Catalysed by acetyl-CoA acyltransferase: Q425_4130, Q425_15160.
  3-Oxo-OPC4-CoA <=> (+)-7-Isojasmonic acid CoA. (+)-7-Isojasmonic acid CoA + Acetyl-CoA <=> CoA + 3-Oxo-OPC4-CoA (R07899, EC 2.3.1.16). Catalysed by acetyl-CoA acyltransferase: Q425_4130, Q425_15160.
  Acetoacetyl-CoA <=> (R)-3-Hydroxybutanoyl-CoA. (R)-3-Hydroxybutanoyl-CoA + NADP+ <=> Acetoacetyl-CoA + NADPH + H+ (R01977, EC 1.1.1.36). Catalysed by acetoacetyl-CoA reductase: fabG (Q425_10800).
  (R)-3-Hydroxybutanoyl-CoA <=> Crotonoyl-CoA. (R)-3-Hydroxybutanoyl-CoA <=> Crotonoyl-CoA + H2O (R03027, EC 4.2.1.55). Catalysed by 3-hydroxybutyryl-CoA dehydratase: Q425_20650.
  5'-Methylthioadenosine <=> S-Methyl-5-thio-D-ribose 1-phosphate. 5'-Methylthioadenosine + Orthophosphate <=> Adenine + S-Methyl-5-thio-D-ribose 1-phosphate (R01402, EC 2.4.2.28). Catalysed by purine-nucleoside/S-methyl-5'-thioadenosine phosphorylase / adenosine deaminase: Q425_10780.
  4-Methylthio-2-oxobutanoic acid <=> L-Methionine. 4-Methylthio-2-oxobutanoic acid + L-Glutamate <=> L-Methionine + 2-Oxoglutarate (R07396, EC 2.6.1.57). Catalysed by aromatic-amino-acid transaminase: tyrB.
  Geranylgeranyl diphosphate <=> Prephytoene diphosphate. 2 Geranylgeranyl diphosphate <=> Diphosphate + Prephytoene diphosphate (R02065, EC 2.5.1.32). Catalysed by 15-cis-phytoene synthase: Q425_26890.
  Prephytoene diphosphate <=> 15-cis-Phytoene. Prephytoene diphosphate <=> Diphosphate + 15-cis-Phytoene (R04218, EC 2.5.1.32). Catalysed by 15-cis-phytoene synthase: Q425_26890.
  trans-Anhydromevalonate 5-phosphate <=> Isopentenyl phosphate. trans-Anhydromevalonate 5-phosphate <=> Isopentenyl phosphate + CO2 (R12895, EC 4.1.1.126). Catalysed by flavin prenyltransferase: Q425_4270.
  Delta1-Piperideine-2-carboxylate <=> L-Pipecolate. L-Pipecolate + NADP+ <=> Delta1-Piperideine-2-carboxylate + NADPH + H+ (R02203, EC 1.5.1.21). Catalysed by delta1-piperideine-2-carboxylate reductase: Q425_21020.
  L-2-Aminoadipate <=> 2-Oxoadipate. L-2-Aminoadipate + 2-Oxoglutarate <=> 2-Oxoadipate + L-Glutamate (R01939, EC 2.6.1.39). Catalysed by 2-aminoadipate transaminase: Q425_35900, Q425_37630.
  Hydroxypyruvate <=> D-Glycerate. D-Glycerate + NAD+ <=> Hydroxypyruvate + NADH + H+ (R01388, EC 1.1.1.81). Catalysed by glyoxylate/hydroxypyruvate reductase: Q425_16070, Q425_36430.
  D-Glycerate <=> 2-Phospho-D-glycerate. D-Glycerate + ATP <=> 2-Phospho-D-glycerate + ADP (R08572, EC 2.7.1.165). Catalysed by glycerate 2-kinase: garK (Q425_32970).
  2-Phosphoglycolate <=> Glycolate. 2-Phosphoglycolate + H2O <=> Glycolate + Orthophosphate (R01334, EC 3.1.3.18). Catalysed by phosphoglycolate phosphatase: gph (Q425_32430), Q425_36000, Q425_5060.
  Glycolate + Oxygen <=> Glyoxylate + Hydrogen peroxide (R00475, EC 1.1.3.15). Catalysed by glycolate dehydrogenase FAD-linked subunit: glcD (Q425_24530); glycolate dehydrogenase FAD-binding subunit: glcE (Q425_24540); glycolate dehydrogenase iron-sulfur subunit: glcF (Q425_24550).
  Glyoxylate + L-Glutamate <=> 2-Oxoglutarate + Glycine. Glycine + 2-Oxoglutarate <=> Glyoxylate + L-Glutamate (R00372, EC 2.6.1.-). Catalysed by 2-aminoadipate transaminase: Q425_35900, Q425_37630.
  Glyoxylate <=> Glycine. L-Alanine + Glyoxylate <=> Pyruvate + Glycine (R00369, EC 2.6.1.-). Catalysed by 2-aminoadipate transaminase: Q425_35900, Q425_37630.
  Hydroxypyruvate <=> D-Glycerate. D-Glycerate + NADP+ <=> Hydroxypyruvate + NADPH + H+ (R01392, EC 1.1.1.79, 1.1.1.81). Catalysed by glyoxylate/hydroxypyruvate reductase: Q425_16070, Q425_36430.
  D-Ribulose 1-phosphate <=> Glycerone phosphate. D-Ribulose 1-phosphate <=> Glycerone phosphate + Glycolaldehyde (R12696, EC 4.1.2.17). Catalysed by L-fuculose-phosphate aldolase: Q425_11710.
  Demethylmenaquinol <=> Menaquinol. Demethylmenaquinol + S-Adenosyl-L-methionine <=> Menaquinol + S-Adenosyl-L-homocysteine (R09736, EC 2.1.1.163). Catalysed by demethylmenaquinone methyltransferase / 2-methoxy-6-polyprenyl-1,4-benzoquinol methylase: ubiE.
  UDP-glucose <=> UDP-glucuronate. UDP-glucose + H2O + 2 NAD+ <=> UDP-glucuronate + 2 NADH + 2 H+ (R00286, EC 1.1.1.22). Catalysed by UDPglucose 6-dehydrogenase: rkpK (Q425_1650).
  Cob(II)yrinate a,c diamide <=> Adenosyl cobyrinate a,c diamide. 2 ATP + 2 Cob(II)yrinate a,c diamide + [Reduced NADPH---hemoprotein reductase] <=> 2 Triphosphate + 2 Adenosyl cobyrinate a,c diamide + [Oxidized NADPH---hemoprotein reductase] (R12184, EC 2.5.1.17). Catalysed by cob(I)alamin adenosyltransferase: Q425_30700.
  trans-Cinnamate <=> cis-3-(3-Carboxyethenyl)-3,5-cyclohexadiene-1,2-diol. trans-Cinnamate + Oxygen + NADH + H+ <=> cis-3-(3-Carboxyethenyl)-3,5-cyclohexadiene-1,2-diol + NAD+ (R06783, EC 1.14.12.19). Catalysed by 3-phenylpropionate/trans-cinnamate dioxygenase ferredoxin reductase component: Q425_35640; 3-phenylpropionate/trans-cinnamate dioxygenase ferredoxin component: Q425_35630.
  trans-3-Hydroxycinnamate <=> trans-2,3-Dihydroxycinnamate. trans-3-Hydroxycinnamate + Oxygen + NADH + H+ <=> trans-2,3-Dihydroxycinnamate + H2O + NAD+ (R06787, EC 1.14.13.127). Catalysed by 3-(3-hydroxy-phenyl)propionate hydroxylase: Q425_31090.
  3,4-Dihydroxy-L-phenylalanine <=> 4,5-seco-Dopa. 3,4-Dihydroxy-L-phenylalanine + Oxygen <=> 4,5-seco-Dopa (R08836, EC 1.13.11.-). Catalysed by 4,5-DOPA dioxygenase extradiol: Q425_15690.
  Coproporphyrin III <=> Fe-coproporphyrin III. Fe-coproporphyrin III + 2 H+ <=> Coproporphyrin III + Fe2+ (R11329, EC 4.99.1.9). Catalysed by protoporphyrin/coproporphyrin ferrochelatase: hemH.
  D-Mannose 6-phosphate <=> D-Mannose 1-phosphate (R01818, EC 5.4.2.8). Catalysed by phosphomannomutase / phosphoglucomutase: pgm.
  Oxaloacetate <=> L-Aspartate. L-Aspartate + 2-Oxoglutarate <=> Oxaloacetate + L-Glutamate (R00355, EC 2.6.1.1). Catalysed by aspartate aminotransferase: aspC.
  N-Acetyl-L-citrulline <=> L-Citrulline. N-Acetyl-L-citrulline + H2O <=> Acetate + L-Citrulline (R09107, EC 3.5.1.16). Catalysed by acetylornithine deacetylase: Q425_4000, Q425_5150.
  Anthraniloyl-CoA <=> 2-Methylquinolin-4-ol. Anthraniloyl-CoA + 2 Malonyl-CoA <=> 2-Methylquinolin-4-ol + 3 CO2 + 3 CoA (R12049, EC 2.3.1.-). Catalysed by acyl carrier protein: acpP (Q425_21890).

This pathway is Metabolic pathways - Bordetella pertussis 137.
KEGG pathway bpeu01100
